A KEGG organism pathway
Organism: Empedobacter haloabium (Prokaryotes > Bacteria > Betaproteobacteria > unclassified Telluria group) (part 1 of 2)
The steps and any description are KEGG's general ones. This genome's genes are matched to them by orthology.

Reaction sequence 1:
(1) L-Glutamate => L-Glutamyl-tRNA(Glu). tRNA(Glu) + L-Glutamate + ATP <=> L-Glutamyl-tRNA(Glu) + Diphosphate + AMP (R05578, EC 6.1.1.17). Catalysed by glutamyl-tRNA synthetase: gltX (E7V67_017525).
(2) L-Glutamyl-tRNA(Glu) => (S)-4-Amino-5-oxopentanoate. L-Glutamyl-tRNA(Glu) + NADPH + H+ <=> (S)-4-Amino-5-oxopentanoate + tRNA(Glu) + NADP+ (R04109, EC 1.2.1.70). Catalysed by glutamyl-tRNA reductase: hemA (E7V67_027855).
(3) (S)-4-Amino-5-oxopentanoate => 5-Aminolevulinate. 5-Aminolevulinate <=> (S)-4-Amino-5-oxopentanoate (R02272, EC 5.4.3.8). Catalysed by glutamate-1-semialdehyde 2,1-aminomutase: hemL (E7V67_002775).
(4) 5-Aminolevulinate => Porphobilinogen. 2 5-Aminolevulinate <=> Porphobilinogen + 2 H2O (R00036, EC 4.2.1.24). Catalysed by porphobilinogen synthase: hemB (E7V67_024270).
(5) Porphobilinogen => Hydroxymethylbilane. 4 Porphobilinogen + H2O <=> Hydroxymethylbilane + 4 Ammonia (R00084, EC 2.5.1.61). Catalysed by hydroxymethylbilane synthase: hemC (E7V67_008400).
(6) Hydroxymethylbilane => Uroporphyrinogen III. Hydroxymethylbilane <=> Uroporphyrinogen III + H2O (R03165, EC 4.2.1.75). Catalysed by uroporphyrinogen-III synthase: E7V67_008405; uroporphyrinogen III methyltransferase / synthase: E7V67_008410.
(7) Uroporphyrinogen III => Coproporphyrinogen III. Uroporphyrinogen III <=> Coproporphyrinogen III + 4 CO2 (R03197, EC 4.1.1.37). Catalysed by uroporphyrinogen decarboxylase: hemE (E7V67_026195).
(8) Coproporphyrinogen III => Protoporphyrinogen IX. Coproporphyrinogen III + Oxygen <=> Protoporphyrinogen IX + 2 CO2 + 2 H2O (R03220, EC 1.3.3.3). Catalysed by coproporphyrinogen III oxidase: hemF (E7V67_021865). Alternatively: Coproporphyrinogen III + 2 S-Adenosyl-L-methionine <=> Protoporphyrinogen IX + 2 CO2 + 2 L-Methionine + 2 5'-Deoxyadenosine (R06895, EC 1.3.98.3). Catalysed by oxygen-independent coproporphyrinogen III oxidase: hemN (E7V67_014320), hemN (E7V67_026760).
(9) Protoporphyrinogen IX => Protoporphyrin. Protoporphyrinogen IX + 3 Acceptor <=> Protoporphyrin + 3 Reduced acceptor (R12605, EC 1.3.99.-). Catalysed by protoporphyrinogen IX oxidase: E7V67_000880.
(10) Protoporphyrin => Heme. Protoporphyrin + Fe2+ <=> Heme + 2 H+ (R00310, EC 4.98.1.1). Catalysed by protoporphyrin/coproporphyrin ferrochelatase: hemH (E7V67_001180).

Reaction sequence 2:
(1) Cob(II)yrinate a,c diamide => Adenosyl cobyrinate a,c diamide. 2 ATP + 2 Cob(II)yrinate a,c diamide + [Reduced NADPH---hemoprotein reductase] <=> 2 Triphosphate + 2 Adenosyl cobyrinate a,c diamide + [Oxidized NADPH---hemoprotein reductase] (R12184, EC 2.5.1.17). Catalysed by cob(I)alamin adenosyltransferase: E7V67_003735; cob(I)alamin adenosyltransferase: cobO (E7V67_023015).
(2) Adenosyl cobyrinate a,c diamide => Adenosyl cobyrinate hexaamide. Adenosyl cobyrinate a,c diamide + 4 L-Glutamine + 4 ATP + 4 H2O <=> Adenosyl cobyrinate hexaamide + 4 L-Glutamate + 4 Orthophosphate + 4 ADP (R05225, EC 6.3.5.10). Catalysed by adenosylcobyric acid synthase: E7V67_023045.
(3) Adenosyl cobyrinate hexaamide => Adenosyl cobinamide. ATP + Adenosyl cobyrinate hexaamide + (R)-1-Aminopropan-2-ol <=> ADP + Orthophosphate + Adenosyl cobinamide (R07302, EC 6.3.1.10). Catalysed by cobalamin biosynthesis protein CobC: cobD (E7V67_023035); adenosylcobinamide-phosphate synthase: E7V67_005915, cbiB (E7V67_023030).
(4) Adenosyl cobinamide => Adenosyl cobinamide phosphate. Adenosyl cobinamide + ATP <=> Adenosyl cobinamide phosphate + ADP (R05221, EC 2.7.1.156). Catalysed by adenosylcobinamide kinase / adenosylcobinamide-phosphate guanylyltransferase: cobU (E7V67_023025). Alternatively: Adenosyl cobinamide + GTP <=> Adenosyl cobinamide phosphate + GDP (R06558, EC 2.7.1.156). Catalysed by adenosylcobinamide kinase / adenosylcobinamide-phosphate guanylyltransferase: cobU.
Alternative to steps 3-4: Adenosyl cobyrinate hexaamide => Adenosyl cobinamide phosphate. Adenosyl cobyrinate hexaamide + D-1-Aminopropan-2-ol O-phosphate + ATP <=> Adenosyl cobinamide phosphate + ADP + Orthophosphate (R06529, EC 6.3.1.10). Catalysed by cobalamin biosynthesis protein CobC: cobD; adenosylcobinamide-phosphate synthase: E7V67_005915, cbiB.
(5) Adenosyl cobinamide phosphate => Adenosine-GDP-cobinamide. Adenosyl cobinamide phosphate + GTP <=> Adenosine-GDP-cobinamide + Diphosphate (R05222, EC 2.7.7.62). Catalysed by adenosylcobinamide kinase / adenosylcobinamide-phosphate guanylyltransferase: cobU.
(6) New starting compound: Dimethylbenzimidazole => N1-(5-Phospho-alpha-D-ribosyl)-5,6-dimethylbenzimidazole. Nicotinate D-ribonucleotide + Dimethylbenzimidazole <=> Nicotinate + N1-(5-Phospho-alpha-D-ribosyl)-5,6-dimethylbenzimidazole + H+ (R04148, EC 2.4.2.21). Catalysed by nicotinate-nucleotide--dimethylbenzimidazole phosphoribosyltransferase: cobT (E7V67_022985).
(7) N1-(5-Phospho-alpha-D-ribosyl)-5,6-dimethylbenzimidazole => alpha-Ribazole. N1-(5-Phospho-alpha-D-ribosyl)-5,6-dimethylbenzimidazole + H2O <=> alpha-Ribazole + Orthophosphate (R04594, EC 3.1.3.73). Catalysed by alpha-ribazole phosphatase: E7V67_022995.
(8) Adenosine-GDP-cobinamide + alpha-Ribazole => Cobamide coenzyme. Cobamide coenzyme + GMP <=> Adenosine-GDP-cobinamide + alpha-Ribazole (R05223, EC 2.7.8.26). Catalysed by adenosylcobinamide-GDP ribazoletransferase: E7V67_022990.

Reaction sequence 3:
(1) GTP => 2,5-Diamino-6-(5-phospho-D-ribosylamino)pyrimidin-4(3H)-one. GTP + 4 H2O <=> Formate + 2,5-Diamino-6-(5-phospho-D-ribosylamino)pyrimidin-4(3H)-one + 2 Orthophosphate (R00425, EC 3.5.4.25). Catalysed by GTP cyclohydrolase II: ribA (E7V67_018155); 3,4-dihydroxy 2-butanone 4-phosphate synthase / GTP cyclohydrolase II: ribBA (E7V67_007745).
(2) 2,5-Diamino-6-(5-phospho-D-ribosylamino)pyrimidin-4(3H)-one => 5-Amino-6-(5'-phosphoribosylamino)uracil. 2,5-Diamino-6-(5-phospho-D-ribosylamino)pyrimidin-4(3H)-one + H2O <=> 5-Amino-6-(5'-phosphoribosylamino)uracil + Ammonia (R03459, EC 3.5.4.26). Catalysed by diaminohydroxyphosphoribosylaminopyrimidine deaminase / 5-amino-6-(5-phosphoribosylamino)uracil reductase: ribD (E7V67_007665).
(3) 5-Amino-6-(5'-phosphoribosylamino)uracil => 5-Amino-6-(5'-phospho-D-ribitylamino)uracil. 5-Amino-6-(5'-phospho-D-ribitylamino)uracil + NADP+ <=> 5-Amino-6-(5'-phosphoribosylamino)uracil + NADPH + H+ (R03458, EC 1.1.1.193). Catalysed by diaminohydroxyphosphoribosylaminopyrimidine deaminase / 5-amino-6-(5-phosphoribosylamino)uracil reductase: ribD.
(4) 5-Amino-6-(5'-phospho-D-ribitylamino)uracil => 5-Amino-6-(1-D-ribitylamino)uracil. 5-Amino-6-(5'-phospho-D-ribitylamino)uracil + H2O <=> 5-Amino-6-(1-D-ribitylamino)uracil + Orthophosphate (R07280, EC 3.1.3.104). Catalysed by FMN hydrolase / 5-amino-6-(5-phospho-D-ribitylamino)uracil phosphatase: E7V67_000790.
(5) New starting compound: D-Ribulose 5-phosphate => L-3,4-Dihydroxybutan-2-one 4-phosphate. D-Ribulose 5-phosphate <=> L-3,4-Dihydroxybutan-2-one 4-phosphate + Formate (R07281, EC 4.1.99.12). Catalysed by 3,4-dihydroxy 2-butanone 4-phosphate synthase: ribB (E7V67_017780); 3,4-dihydroxy 2-butanone 4-phosphate synthase / GTP cyclohydrolase II: ribBA.
(6) 5-Amino-6-(1-D-ribitylamino)uracil + L-3,4-Dihydroxybutan-2-one 4-phosphate => 6,7-Dimethyl-8-(D-ribityl)lumazine. 5-Amino-6-(1-D-ribitylamino)uracil + L-3,4-Dihydroxybutan-2-one 4-phosphate <=> 6,7-Dimethyl-8-(D-ribityl)lumazine + 2 H2O + Orthophosphate (R04457, EC 2.5.1.78). Catalysed by 6,7-dimethyl-8-ribityllumazine synthase: ribH (E7V67_007750).
(7) 6,7-Dimethyl-8-(D-ribityl)lumazine => Riboflavin. 2 6,7-Dimethyl-8-(D-ribityl)lumazine <=> Riboflavin + 5-Amino-6-(1-D-ribitylamino)uracil (R00066, EC 2.5.1.9). Catalysed by riboflavin synthase: E7V67_007670.
(8) Riboflavin => FMN. ATP + Riboflavin <=> ADP + FMN (R00549, EC 2.7.1.26). Catalysed by riboflavin kinase / FMN adenylyltransferase: E7V67_020835.
(9) FMN => FAD. ATP + FMN <=> Diphosphate + FAD (R00161, EC 2.7.7.2). Catalysed by riboflavin kinase / FMN adenylyltransferase: E7V67_020835.

Reaction sequence 4:
(1) Chorismate <=> 4-Hydroxybenzoate. 4-Hydroxybenzoate + Pyruvate <=> Chorismate (R01302, EC 4.1.3.40). Catalysed by chorismate lyase: E7V67_002740.
(2) 4-Hydroxybenzoate + all-trans-Polyprenyl diphosphate => 4-Hydroxy-3-polyprenylbenzoate. all-trans-Polyprenyl diphosphate + 4-Hydroxybenzoate <=> 4-Hydroxy-3-polyprenylbenzoate + Diphosphate (R05000, EC 2.5.1.39). Catalysed by 4-hydroxybenzoate polyprenyltransferase: ubiA (E7V67_003795).
(3) 4-Hydroxy-3-polyprenylbenzoate => 2-Polyprenylphenol. 2-Polyprenylphenol + CO2 <=> 4-Hydroxy-3-polyprenylbenzoate (R04985, EC 4.1.1.98). Catalysed by 4-hydroxy-3-polyprenylbenzoate decarboxylase: ubiD (E7V67_007765); flavin prenyltransferase: E7V67_026415.
(4) 2-Polyprenylphenol => 2-Polyprenyl-6-hydroxyphenol. 2-Polyprenylphenol + NADPH + H+ + Oxygen <=> 2-Polyprenyl-6-hydroxyphenol + NADP+ + H2O (R08768, EC 1.14.13.240). Catalysed by 2-polyprenylphenol 6-hydroxylase: E7V67_023175.
(5) 2-Polyprenyl-6-hydroxyphenol => 2-Polyprenyl-6-methoxyphenol. 2-Polyprenyl-6-hydroxyphenol + S-Adenosyl-L-methionine <=> 2-Polyprenyl-6-methoxyphenol + S-Adenosyl-L-homocysteine (R08769, EC 2.1.1.222). Catalysed by 2-polyprenyl-6-hydroxyphenyl methylase / 3-demethylubiquinone-9 3-methyltransferase: ubiG (E7V67_006370).
(6) 2-Polyprenyl-6-methoxyphenol => 2-Methoxy-6-all-trans-polyprenyl-1,4-benzoquinol. 2-Polyprenyl-6-methoxyphenol + Oxygen <=> 2-Methoxy-6-all-trans-polyprenyl-1,4-benzoquinol + H2O (R12658, EC 1.14.13.-). Catalysed by 2-octaprenyl-6-methoxyphenol hydroxylase: E7V67_000735.
(7) 2-Methoxy-6-all-trans-polyprenyl-1,4-benzoquinol => 5-Methoxy-2-methyl-3-(all-trans-polyprenyl)benzene-1,4-diol. S-Adenosyl-L-methionine + 2-Methoxy-6-all-trans-polyprenyl-1,4-benzoquinol <=> S-Adenosyl-L-homocysteine + 5-Methoxy-2-methyl-3-(all-trans-polyprenyl)benzene-1,4-diol (R09737, EC 2.1.1.201). Catalysed by demethylmenaquinone methyltransferase / 2-methoxy-6-polyprenyl-1,4-benzoquinol methylase: ubiE (E7V67_023810).
(8) 5-Methoxy-2-methyl-3-(all-trans-polyprenyl)benzene-1,4-diol => 3-Demethylubiquinol. 5-Methoxy-2-methyl-3-(all-trans-polyprenyl)benzene-1,4-diol + Reduced acceptor + Oxygen <=> 3-Demethylubiquinol + Acceptor + H2O (R12067, EC 1.14.99.60). Catalysed by 3-demethoxyubiquinol 3-hydroxylase: coq7 (E7V67_003370).
(9) 3-Demethylubiquinol => Ubiquinol. S-Adenosyl-L-methionine + 3-Demethylubiquinol <=> S-Adenosyl-L-homocysteine + Ubiquinol (R12657, EC 2.1.1.64). Catalysed by 2-polyprenyl-6-hydroxyphenyl methylase / 3-demethylubiquinone-9 3-methyltransferase: ubiG.

Reaction sequence 5 (genes listed for only part of it):
(1) GTP => Formamidopyrimidine nucleoside triphosphate. GTP + H2O <=> Formamidopyrimidine nucleoside triphosphate (R00428, EC 3.5.4.16). Catalysed by GTP cyclohydrolase IA: folE (E7V67_025575).
(2) Formamidopyrimidine nucleoside triphosphate => 2,5-Diaminopyrimidine nucleoside triphosphate. Formamidopyrimidine nucleoside triphosphate + H2O <=> 2,5-Diaminopyrimidine nucleoside triphosphate + Formate (R05046, EC 3.5.4.16). Catalysed by GTP cyclohydrolase IA: folE.
(3) 2,5-Diaminopyrimidine nucleoside triphosphate <=> 2,5-Diamino-6-(5'-triphosphoryl-3',4'-trihydroxy-2'-oxopentyl)-amino-4-oxopyrimidine (R05048, EC 3.5.4.16). Catalysed by GTP cyclohydrolase IA: folE.
(4) 2,5-Diamino-6-(5'-triphosphoryl-3',4'-trihydroxy-2'-oxopentyl)-amino-4-oxopyrimidine => 7,8-Dihydroneopterin 3'-triphosphate. 7,8-Dihydroneopterin 3'-triphosphate + H2O <=> 2,5-Diamino-6-(5'-triphosphoryl-3',4'-trihydroxy-2'-oxopentyl)-amino-4-oxopyrimidine (R04639, EC 3.5.4.16). Catalysed by GTP cyclohydrolase IA: folE.
(5) 7,8-Dihydroneopterin 3'-triphosphate => Dihydroneopterin phosphate. 7,8-Dihydroneopterin 3'-triphosphate + H2O <=> Dihydroneopterin phosphate + Diphosphate (R04638, EC 3.6.1.67). Catalysed by dihydroneopterin triphosphate diphosphatase: nudB (E7V67_023770).
(6) Dihydroneopterin phosphate => 7,8-Dihydroneopterin. Reaction R04621. No gene is listed for this step.
Alternative to steps 5-6: 7,8-Dihydroneopterin 3'-triphosphate => 7,8-Dihydroneopterin. 7,8-Dihydroneopterin 3'-triphosphate + 3 H2O <=> 7,8-Dihydroneopterin + 3 Orthophosphate (R04620, EC 3.1.3.1). Catalysed by alkaline phosphatase: E7V67_014705, E7V67_014710; alkaline phosphatase D: E7V67_000205, E7V67_021845, E7V67_026115.
(7) 7,8-Dihydroneopterin => 6-(Hydroxymethyl)-7,8-dihydropterin. 7,8-Dihydroneopterin <=> Glycolaldehyde + 6-(Hydroxymethyl)-7,8-dihydropterin (R03504, EC 4.1.2.25). Catalysed by 7,8-dihydroneopterin aldolase/epimerase/oxygenase: E7V67_024815.
(8) 6-(Hydroxymethyl)-7,8-dihydropterin => 6-Hydroxymethyl-7,8-dihydropterin diphosphate. ATP + 6-(Hydroxymethyl)-7,8-dihydropterin <=> AMP + 6-Hydroxymethyl-7,8-dihydropterin diphosphate (R03503, EC 2.7.6.3). Catalysed by 2-amino-4-hydroxy-6-hydroxymethyldihydropteridine diphosphokinase: folK (E7V67_001395).
(9) From the product of step 7: 6-(Hydroxymethyl)-7,8-dihydropterin => Dihydropteroate. 6-(Hydroxymethyl)-7,8-dihydropterin + 4-Aminobenzoate <=> Dihydropteroate + H2O (R03066, EC 2.5.1.15). Catalysed by dihydropteroate synthase: folP (E7V67_009300).
(10) From the product of step 8: 6-Hydroxymethyl-7,8-dihydropterin diphosphate => Dihydropteroate. 6-Hydroxymethyl-7,8-dihydropterin diphosphate + 4-Aminobenzoate <=> Diphosphate + Dihydropteroate (R03067, EC 2.5.1.15). Catalysed by dihydropteroate synthase: folP.
(11) Dihydropteroate => Dihydrofolate. ATP + Dihydropteroate + L-Glutamate <=> ADP + Orthophosphate + Dihydrofolate (R02237, EC 6.3.2.12, 6.3.2.17). Catalysed by dihydrofolate synthase / folylpolyglutamate synthase: folC (E7V67_019585).
(12) Dihydrofolate <=> Tetrahydrofolate. Tetrahydrofolate + NAD+ <=> Dihydrofolate + NADH + H+ (R00936, EC 1.5.1.3). Catalysed by dihydrofolate reductase: E7V67_012375. Alternatively: Tetrahydrofolate + NADP+ <=> Dihydrofolate + NADPH + H+ (R00939, EC 1.5.1.3). Catalysed by dihydrofolate reductase: E7V67_012375.

Reaction sequence 6:
(1) Chorismate <=> 4-Hydroxybenzoate. Reaction R01302 (E7V67_002740), as in step 1 of reaction sequence 4.
(2) 4-Hydroxybenzoate + all-trans-Polyprenyl diphosphate => 4-Hydroxy-3-polyprenylbenzoate. Reaction R05000 (ubiA), as in step 2 of reaction sequence 4.
(3) 4-Hydroxy-3-polyprenylbenzoate => 2-Polyprenylphenol. Reaction R04985 (ubiD, E7V67_026415), as in step 3 of reaction sequence 4.
(4) 2-Polyprenylphenol => 2-Polyprenyl-6-hydroxyphenol. 2-Polyprenylphenol + Prephenate + Acceptor <=> 2-Polyprenyl-6-hydroxyphenol + Phenylpyruvate + CO2 + Reduced acceptor (R13439, EC 1.97.1.15). Catalysed by 2-(all-trans-polyprenyl)phenol 6-hydroxylase (prephenate) UbiU: E7V67_014395; 2-(all-trans-polyprenyl)phenol 6-hydroxylase (prephenate) UbiV: E7V67_014390.
(5) 2-Polyprenyl-6-hydroxyphenol => 2-Polyprenyl-6-methoxyphenol. Reaction R08769 (ubiG), as in step 5 of reaction sequence 4.
(6) 2-Polyprenyl-6-methoxyphenol => 2-Methoxy-6-all-trans-polyprenyl-1,4-benzoquinol. 2-Polyprenyl-6-methoxyphenol + Prephenate + Acceptor <=> 2-Methoxy-6-all-trans-polyprenyl-1,4-benzoquinol + Phenylpyruvate + CO2 + Reduced acceptor (R13440, EC 1.97.1.15). Catalysed by 2-(all-trans-polyprenyl)phenol 6-hydroxylase (prephenate) UbiU: E7V67_014395; 2-(all-trans-polyprenyl)phenol 6-hydroxylase (prephenate) UbiV: E7V67_014390.
(7) 2-Methoxy-6-all-trans-polyprenyl-1,4-benzoquinol => 5-Methoxy-2-methyl-3-(all-trans-polyprenyl)benzene-1,4-diol. Reaction R09737 (ubiE), as in step 7 of reaction sequence 4.
(8) 5-Methoxy-2-methyl-3-(all-trans-polyprenyl)benzene-1,4-diol => 3-Demethylubiquinol. 5-Methoxy-2-methyl-3-(all-trans-polyprenyl)benzene-1,4-diol + Prephenate + Acceptor <=> 3-Demethylubiquinol + Phenylpyruvate + CO2 + Reduced acceptor (R13441, EC 1.97.1.15). Catalysed by 2-(all-trans-polyprenyl)phenol 6-hydroxylase (prephenate) UbiU: E7V67_014395; 2-(all-trans-polyprenyl)phenol 6-hydroxylase (prephenate) UbiV: E7V67_014390.
(9) 3-Demethylubiquinol => Ubiquinol. Reaction R12657 (ubiG), as in step 9 of reaction sequence 4.

Reaction sequence 7:
(1) UMP <=> UDP. ATP + UMP <=> ADP + UDP (R00158, EC 2.7.4.22). Catalysed by uridylate kinase: pyrH (E7V67_015420).
(2) UDP <=> UTP. ATP + UDP <=> ADP + UTP (R00156, EC 2.7.4.6). Catalysed by nucleoside-diphosphate kinase: ndk (E7V67_018945).
(3) UTP => CTP. ATP + UTP + Ammonia <=> ADP + Orthophosphate + CTP (R00571, EC 6.3.4.2). Catalysed by CTP synthase: E7V67_020015. Alternatively: ATP + UTP + L-Glutamine + H2O <=> ADP + Orthophosphate + CTP + L-Glutamate (R00573, EC 6.3.4.2). Catalysed by CTP synthase: E7V67_020015.
(4) CTP <=> CDP. ATP + CDP <=> ADP + CTP (R00570, EC 2.7.4.6). Catalysed by nucleoside-diphosphate kinase: ndk.

Reaction sequence 8:
(1) L-Aspartate => Iminoaspartate. L-Aspartate + Oxygen <=> Iminoaspartate + Hydrogen peroxide (R00481, EC 1.4.3.16). Catalysed by L-aspartate oxidase: nadB (E7V67_013550).
(2) Iminoaspartate => Quinolinate. Quinolinate + 2 H2O + Orthophosphate <=> Iminoaspartate + Glycerone phosphate (R04292, EC 2.5.1.72). Catalysed by quinolinate synthase: nadA (E7V67_012875).
(3) Quinolinate => Nicotinate D-ribonucleotide. Nicotinate D-ribonucleotide + Diphosphate + CO2 <=> Quinolinate + 5-Phospho-alpha-D-ribose 1-diphosphate (R03348, EC 2.4.2.19). Catalysed by nicotinate-nucleotide pyrophosphorylase (carboxylating): nadC (E7V67_012880).
(4) Nicotinate D-ribonucleotide => Deamino-NAD+. ATP + Nicotinate D-ribonucleotide <=> Diphosphate + Deamino-NAD+ (R03005, EC 2.7.7.18). Catalysed by nicotinate-nucleotide adenylyltransferase: nadD (E7V67_021870).
(5) Deamino-NAD+ => NAD+. ATP + Deamino-NAD+ + L-Glutamine + H2O <=> AMP + Diphosphate + NAD+ + L-Glutamate (R00257, EC 6.3.5.1). Catalysed by NAD+ synthase (glutamine-hydrolysing): E7V67_008480.

Reaction sequence 9:
(1) Pantothenate => D-4'-Phosphopantothenate. ATP + Pantothenate <=> ADP + D-4'-Phosphopantothenate (R03018, EC 2.7.1.33). Catalysed by type III pantothenate kinase: E7V67_003225.
(2) D-4'-Phosphopantothenate => (R)-4'-Phosphopantothenoyl-L-cysteine. CTP + D-4'-Phosphopantothenate + L-Cysteine <=> CMP + Diphosphate + (R)-4'-Phosphopantothenoyl-L-cysteine (R04231, EC 6.3.2.5). Catalysed by phosphopantothenoylcysteine decarboxylase / phosphopantothenate---cysteine ligase: coaBC (E7V67_020850).
(3) (R)-4'-Phosphopantothenoyl-L-cysteine => Pantetheine 4'-phosphate. (R)-4'-Phosphopantothenoyl-L-cysteine <=> Pantetheine 4'-phosphate + CO2 (R03269, EC 4.1.1.36). Catalysed by phosphopantothenoylcysteine decarboxylase / phosphopantothenate---cysteine ligase: coaBC.
(4) Pantetheine 4'-phosphate => Dephospho-CoA. ATP + Pantetheine 4'-phosphate <=> Diphosphate + Dephospho-CoA (R03035, EC 2.7.7.3). Catalysed by pantetheine-phosphate adenylyltransferase: coaD (E7V67_027235).
(5) Dephospho-CoA => CoA. ATP + Dephospho-CoA <=> ADP + CoA (R00130, EC 2.7.1.24). Catalysed by dephospho-CoA kinase: coaE (E7V67_004410).

Reaction sequence 10:
(1) Pimeloyl-[acyl-carrier protein] => 8-Amino-7-oxononanoate. Pimeloyl-[acyl-carrier protein] + L-Alanine <=> 8-Amino-7-oxononanoate + Acyl-carrier protein + CO2 (R10124, EC 2.3.1.47). Catalysed by 8-amino-7-oxononanoate synthase: E7V67_012335, bioF (E7V67_026590).
(2) New starting compound: Pimeloyl-CoA => 8-Amino-7-oxononanoate. Pimeloyl-CoA + L-Alanine <=> 8-Amino-7-oxononanoate + CoA + CO2 (R03210, EC 2.3.1.47). Catalysed by 8-amino-7-oxononanoate synthase: E7V67_012335, bioF.
(3) 8-Amino-7-oxononanoate => 7,8-Diaminononanoate. S-Adenosyl-L-methionine + 8-Amino-7-oxononanoate <=> S-Adenosyl-4-methylthio-2-oxobutanoate + 7,8-Diaminononanoate (R03231, EC 2.6.1.62). Catalysed by adenosylmethionine---8-amino-7-oxononanoate aminotransferase: bioA (E7V67_026585).
(4) 7,8-Diaminononanoate => Dethiobiotin. ATP + 7,8-Diaminononanoate + CO2 <=> ADP + Orthophosphate + Dethiobiotin (R03182, EC 6.3.3.3). Catalysed by dethiobiotin synthetase: bioD (E7V67_026595).
(5) Dethiobiotin => Biotin. Dethiobiotin + Sulfur donor + 2 S-Adenosyl-L-methionine + 2 e- + 2 H+ <=> Biotin + 2 L-Methionine + 2 5'-Deoxyadenosine (R01078, EC 2.8.1.6). Catalysed by biotin synthase: bioB (E7V67_026600).

Reaction sequence 11:
(1) GTP => (8S)-3',8-Cyclo-7,8-dihydroguanosine 5'-triphosphate. GTP + S-Adenosyl-L-methionine + Reduced acceptor <=> (8S)-3',8-Cyclo-7,8-dihydroguanosine 5'-triphosphate + 5'-Deoxyadenosine + L-Methionine + Acceptor (R09394, EC 4.1.99.22). Catalysed by GTP 3',8-cyclase: moaA (E7V67_014230), moaA (E7V67_020755).
(2) (8S)-3',8-Cyclo-7,8-dihydroguanosine 5'-triphosphate => Precursor Z. (8S)-3',8-Cyclo-7,8-dihydroguanosine 5'-triphosphate + H2O <=> Precursor Z + Diphosphate (R11372, EC 4.6.1.17). Catalysed by cyclic pyranopterin monophosphate synthase: moaC (E7V67_001615).
(3) Precursor Z => Molybdopterin. Precursor Z + 2 Thiocarboxy-[sulfur-carrier protein] <=> Molybdopterin + 2 Sulfur-carrier protein (R09395, EC 2.8.1.12). Catalysed by molybdopterin synthase catalytic subunit: moaE (E7V67_017360).
(4) Molybdopterin => Adenylated molybdopterin. ATP + Molybdopterin <=> Diphosphate + Adenylated molybdopterin (R09726, EC 2.7.7.75). Catalysed by molybdopterin adenylyltransferase: mog (E7V67_002275).
(5) Adenylated molybdopterin => Molybdoenzyme molybdenum cofactor. Adenylated molybdopterin + Molybdate <=> Molybdoenzyme molybdenum cofactor + AMP + H2O (R09735, EC 2.10.1.1). Catalysed by molybdopterin molybdotransferase: E7V67_013760, mobA (E7V67_020760).

Reaction sequence 12:
(1) IMP => N6-(1,2-Dicarboxyethyl)-AMP. GTP + IMP + L-Aspartate <=> GDP + Orthophosphate + N6-(1,2-Dicarboxyethyl)-AMP (R01135, EC 6.3.4.4). Catalysed by adenylosuccinate synthase: E7V67_018875.
(2) N6-(1,2-Dicarboxyethyl)-AMP => AMP. N6-(1,2-Dicarboxyethyl)-AMP <=> Fumarate + AMP (R01083, EC 4.3.2.2). Catalysed by adenylosuccinate lyase: purB (E7V67_000590), E7V67_009655.
(3) AMP => ADP. ATP + AMP <=> 2 ADP (R00127, EC 2.7.4.3). Catalysed by adenylate kinase: adk (E7V67_006695).
(4) ADP => ATP. ATP + NDP <=> ADP + Nucleoside triphosphate (R00331, EC 2.7.4.6). Catalysed by nucleoside-diphosphate kinase: ndk.

Reaction sequence 13:
(1) Octanoyl-[acp] => [Lipoyl-carrier protein E2]-N6-octanoyl-L-lysine. Octanoyl-[acp] + Lipoyl-carrier protein E2 <=> [Lipoyl-carrier protein E2]-N6-octanoyl-L-lysine + Acyl-carrier protein (R12427, EC 2.3.1.181). Catalysed by lipoyl(octanoyl) transferase: lipB (E7V67_026725).
(2) [Lipoyl-carrier protein E2]-N6-octanoyl-L-lysine => Enzyme N6-(dihydrolipoyl)lysine. [Lipoyl-carrier protein E2]-N6-octanoyl-L-lysine + [Fe-S] cluster scaffold protein carrying a [4Fe-4S]2+ cluster + 2 S-Adenosyl-L-methionine + 2 Reduced [2Fe-2S] ferredoxin + 8 H+ <=> Enzyme N6-(dihydrolipoyl)lysine + [Fe-S] cluster scaffold protein + 2 Hydrogen sulfide + 4 Fe2+ + 2 L-Methionine + 2 5'-Deoxyadenosine + 2 Oxidized [2Fe-2S] ferredoxin (R12423, EC 2.8.1.8). Catalysed by lipoyl synthase: lipA (E7V67_026720).
(3) From the substrate of step 1: Octanoyl-[acp] => [Glycine cleavage system H]-N6-octanoyl-L-lysine. Octanoyl-[acp] + Glycine cleavage system H <=> [Glycine cleavage system H]-N6-octanoyl-L-lysine + Acyl-carrier protein (R12428, EC 2.3.1.181). Catalysed by lipoyl(octanoyl) transferase: lipB.

This pathway is Biosynthesis of cofactors - Empedobacter haloabium.
KEGG pathway ehb01240
Class: Pathway map
